# De Novo Triacylglycerol Biosynthesis TG(22:0/i-13:0/15:0) (SMP0142291)

Organism: Mus musculus
Category: Metabolite Pathway / Metabolic

## Summary
A triglyceride (TG, triacylglycerol, TAG, or triacylglyceride) is an ester derived from glycerol and three fatty acids. Triglycerides are the main constituents of body fat in humans and other animals, as well as vegetable fat. They are also present in the blood to enable the bidirectional transference of adipose fat and blood glucose from the liver, and are a major component of human skin oils. (Wikipedia) De novo biosynthesis of triglycerides is also known as the phosphatidic acid pathway, and it is mainly associated with the liver and adipose tissue. All membrane-localized enzymes are coloured dark green in the image. First, dihydroxyacetone phosphate (or glycerone phosphate) from glycolysis is used by the cytosolic enzyme glycerol-3-phosphate dehydrogenase [NAD(+)] to synthesize sn-glycerol 3-phosphate. Second, the mitochondrial outer membrane enzyme glycerol-3-phosphate acyltransferase esterifies an acyl-group to the sn-1 position of sn-glycerol 3-phosphate to form 1-acyl-sn-glycerol 3-phosphate (lysophosphatidic acid or LPA). The next three steps are localized to the endoplasmic reticulum membrane. The enzyme 1-acyl-sn-glycerol-3-phosphate acyltransferase converts LPA into phosphatidic acid (1,2-diacyl-sn-glycerol 3-phosphate) by esterifying an acyl-group to the sn-2 position of the glycerol backbone. Next, magnesium-dependent phosphatidate phosphatase catalyzes the conversion of phosphatidic acid into diacylglycerol. Last, the enzyme diacylglycerol O-acyltransferase synthesizes triacylglycerol from diacylglycerol and a fatty acyl-CoA.

## Proteins
Glycerol-3-phosphate dehydrogenase [NAD(+)], cytoplasmic (Gpd1, P13707); Glycerol-3-phosphate dehydrogenase [NAD(+)], cytoplasmic (Gpd1, Q5DTS5); Glycerol-3-phosphate acyltransferase; 1-acyl-sn-glycerol-3-phosphate acyltransferase

## Genes in the diagram
Gpam, Agpat1, Lpin1, Dgat1

## Metabolites
Coenzyme A; DG(22:0/i-13:0/0:0); Dihydroxyacetone phosphate; Docosanoyl-CoA; Glycerol 3-phosphate; Hydrogen Ion; Isotridecanoyl-CoA; LysoPA(22:0/0:0); NAD; NADH; PA(22:0/i-13:0); Pentadecanoyl-CoA; Phosphate; TG(22:0/i-13:0/15:0); Water

## Reactions among these elements
1. Dihydroxyacetone phosphate + NADH => Glycerol 3-phosphate + NAD; catalysed by Glycerol-3-phosphate dehydrogenase [NAD(+)], cytoplasmic (Gpd1)
2. Docosanoyl-CoA + Glycerol 3-phosphate => Coenzyme A + LysoPA(22:0/0:0); catalysed by Glycerol-3-phosphate acyltransferase (Gpam)
3. LysoPA(22:0/0:0) + Isotridecanoyl-CoA => Coenzyme A + PA(22:0/i-13:0); catalysed by 1-Acyl-sn-glycerol-3-phosphate acyltransferase (Agpat2)
4. PA(22:0/i-13:0) + Water => DG(22:0/i-13:0/0:0) + Phosphate; catalysed by Phosphatidate phosphatase (Lpin1)
5. DG(22:0/i-13:0/0:0) + Pentadecanoyl-CoA => TG(22:0/i-13:0/15:0) + Coenzyme A; catalysed by Diacylglycerol O-acyltransferase

## References
PMID 3027100, PMID 3755721, PMID 3015943, PMID 1721057, PMID 16682971, PMID 16141072, PMID 9299423, PMID 14656967, PMID 15367102, PMID 11792863, PMID 11138012, PMID 9789033